One subsystem of 794851.3 (emmamglass/PATHGENN), a genome-scale metabolic model of Helicobacter pylori Sat464: 4 reactions and 5 genes.
The model file names no subsystems; reactions are grouped by the subsystem or pathway that their identifiers have in BiGG, VMH, KEGG or MetaCyc, so a group may be only a fragment of its pathway.
Gene identifiers with a prefix, such as hpt:HPSAT_07100, appear to be sequence matches in KEGG and can belong to other species.

1. 4-Hydroxybenzoate Carboxy-Lyase (Phenol-Forming), EC 4.1.1.61
   4-Hydroxybenzoate + H+ → Phenol + CO2  (cytosol)
   Genes: hpt:HPSAT_07100

2. vanillin:NAD oxidoreductase, EC 1.2.1.67
   Vanillin + H2O + NAD ⇌ Vanillate + NADH + 2 H+  (cytosol)
   Genes: phr:C6569_00880

3. Acylamide aminohydrolase, EC 3.5.1.4
   Benzamide + H2O → Benzoate + NH3  (cytosol)
   Genes: hpj:jhp_0279 or vei:Veis_0353

4. Benzoyl phosphate phosphohydrolase, EC 3.6.1.7
   Benzoyl phosphate + H2O → Phosphate + H+ + Benzoate  (cytosol)
   Genes: cma:Cmaq_1977

Genes: hpt:HPSAT_07100, phr:C6569_00880, hpj:jhp_0279, vei:Veis_0353, cma:Cmaq_1977

Subsystem: Aminobenzoate degradation